Arginine biosynthesis - Klebsiella pneumoniae subsp. pneumoniae KPNIH10
KEGG pathway kpc00220
Organism: Klebsiella pneumoniae subsp. pneumoniae KPNIH10 (Prokaryotes > Bacteria > Enterobacteria > Klebsiella)
Projected from a reference pathway through KEGG orthologs, so not all of it need apply to this organism.
Class: Metabolism > Amino acid metabolism

## Ornithine biosynthesis, glutamate => ornithine (module M00028, complete in this genome)
1) L-Glutamate => N-Acetyl-L-glutamate. Acetyl-CoA + L-Glutamate <=> CoA + N-Acetyl-L-glutamate (R00259, EC 2.3.1.1). Catalysed by amino-acid N-acetyltransferase: KPNIH10_21370.
2) N-Acetyl-L-glutamate => N-Acetyl-L-glutamate 5-phosphate. ATP + N-Acetyl-L-glutamate <=> ADP + N-Acetyl-L-glutamate 5-phosphate (R02649, EC 2.7.2.8). Catalysed by acetylglutamate kinase: KPNIH10_00515.
3) N-Acetyl-L-glutamate 5-phosphate => N-Acetyl-L-glutamate 5-semialdehyde. N-Acetyl-L-glutamate 5-semialdehyde + Orthophosphate + NADP+ <=> N-Acetyl-L-glutamate 5-phosphate + NADPH + H+ (R03443, EC 1.2.1.38). Catalysed by N-acetyl-gamma-glutamyl-phosphate reductase: KPNIH10_00510.
4) N-Acetyl-L-glutamate 5-semialdehyde => N-Acetylornithine. N-Acetylornithine + 2-Oxoglutarate <=> N-Acetyl-L-glutamate 5-semialdehyde + L-Glutamate (R02283, EC 2.6.1.11). Catalysed by acetylornithine/N-succinyldiaminopimelate aminotransferase: argD (KPNIH10_24375).
5) N-Acetylornithine => L-Ornithine. N-Acetylornithine + H2O <=> Acetate + L-Ornithine (R00669, EC 3.5.1.16). Catalysed by acetylornithine deacetylase: KPNIH10_00505.

## Arginine biosynthesis, ornithine => arginine (module M00844, complete in this genome)
1) Carbamoyl phosphate + L-Ornithine => L-Citrulline. Carbamoyl phosphate + L-Ornithine <=> Orthophosphate + L-Citrulline (R01398, EC 2.1.3.3). Catalysed by ornithine carbamoyltransferase: KPNIH10_02615.
2) L-Citrulline + L-Aspartate => N-(L-Arginino)succinate. ATP + L-Citrulline + L-Aspartate <=> AMP + Diphosphate + N-(L-Arginino)succinate (R01954, EC 6.3.4.5). Catalysed by argininosuccinate synthase: KPNIH10_23485.
3) N-(L-Arginino)succinate => L-Arginine + Fumarate. N-(L-Arginino)succinate <=> Fumarate + L-Arginine (R01086, EC 4.3.2.1). Catalysed by argininosuccinate lyase: KPNIH10_00520.

## Ornithine-ammonia cycle (module M00978, partly present)
1) Ammonia => L-Glutamine. ATP + L-Glutamate + Ammonia <=> ADP + Orthophosphate + L-Glutamine (R00253, EC 6.3.1.2). Catalysed by glutamine synthetase: glnA (KPNIH10_00155).
2) L-Glutamine => Carbamoyl phosphate. 2 ATP + L-Glutamine + HCO3- + H2O <=> 2 ADP + Orthophosphate + L-Glutamate + Carbamoyl phosphate (R00575, EC 6.3.5.5). Catalysed by carbamoyl-phosphate synthase large subunit: carB (KPNIH10_03825); carbamoyl-phosphate synthase small subunit: KPNIH10_03820.
3) Carbamoyl phosphate => L-Citrulline. Reaction R01398 (KPNIH10_02615), as in step 1 of module M00844.
4) L-Citrulline => N-(L-Arginino)succinate. Reaction R01954 (KPNIH10_23485), as in step 2 of module M00844.
5) N-(L-Arginino)succinate => L-Arginine. Reaction R01086 (KPNIH10_00520), as in step 3 of module M00844.
6) L-Arginine => CO2 + Ammonia. Reaction R13308. No gene is listed for this step.

## Further reactions
N-Acetyl-L-citrulline => L-Citrulline. N-Acetyl-L-citrulline + H2O <=> Acetate + L-Citrulline (R09107, EC 3.5.1.16). Catalysed by acetylornithine deacetylase: KPNIH10_00505.
L-Glutamate <=> Ammonia. L-Glutamate + NAD+ + H2O <=> 2-Oxoglutarate + Ammonia + NADH + H+ (R00243, EC 1.4.1.3). Catalysed by glutamate dehydrogenase (NAD(P)+): KPNIH10_11975.
L-Glutamate <=> Ammonia. L-Glutamate + NADP+ + H2O <=> 2-Oxoglutarate + Ammonia + NADPH + H+ (R00248, EC 1.4.1.3, 1.4.1.4). Catalysed by glutamate dehydrogenase (NAD(P)+): KPNIH10_11975; glutamate dehydrogenase (NADP+): KPNIH10_10450.
L-Glutamine => Ammonia. L-Glutamine + H2O <=> L-Glutamate + Ammonia (R00256, EC 3.5.1.2, 6.3.5.5). Catalysed by glutaminase: KPNIH10_12780; carbamoyl-phosphate synthase large subunit: carB; carbamoyl-phosphate synthase small subunit: KPNIH10_03820.
Urea => Ammonia + HCO3-. Urea + 2 H2O <=> HCO3- + 2 Ammonia (R13420, EC 3.5.1.5). Catalysed by urease subunit alpha: ureC (KPNIH10_22895); urease subunit beta: ureB (KPNIH10_22890); urease subunit gamma: ureA (KPNIH10_22885).
2-Oxoglutarate => L-Glutamate. L-Alanine + 2-Oxoglutarate <=> Pyruvate + L-Glutamate (R00258, EC 2.6.1.2). Catalysed by alanine-synthesizing transaminase: KPNIH10_18290.
2-Oxoglutarate => L-Glutamate. L-Aspartate + 2-Oxoglutarate <=> Oxaloacetate + L-Glutamate (R00355, EC 2.6.1.1). Catalysed by aspartate aminotransferase: KPNIH10_09210.

## Compounds on the reference map, across all species
CO2; Ammonia; L-Glutamate; 2-Oxoglutarate; L-Aspartate; L-Arginine; L-Glutamine; L-Ornithine; Urea; Fumarate; Carbamoyl phosphate; L-Citrulline; N-Acetylornithine; N-Acetyl-L-glutamate; Urea-1-carboxylate; N-Acetyl-L-glutamate 5-semialdehyde; N-(L-Arginino)succinate; N-Acetyl-L-glutamate 5-phosphate; N-Acetyl-L-citrulline; LysW-L-glutamate; LysW-L-glutamyl 5-phosphate; LysW-L-glutamate 5-semialdehyde; LysW-L-ornithine

## Modules complete in this genome
Ornithine biosynthesis, glutamate => ornithine (M00028)
Arginine biosynthesis, ornithine => arginine (M00844)

## Related pathways
Citrate cycle (TCA cycle); Pyrimidine metabolism; Alanine, aspartate and glutamate metabolism; Arginine and proline metabolism; D-Amino acid metabolism; Nitrogen metabolism
